One subsystem of AGORA2 Enterococcus faecalis T9, a genome-scale metabolic model of Enterococcus faecalis T9, version 2.01: 3 reactions and 3 genes.

1. Superoxide Dismutase, EC 1.15.1.1
   2 H+ + 2 superoxide -> Hydrogen peroxide + O2  (cytosol)
   Genes: WMU_RS05580
   KEGG R00275; MetaNetX MNXR104498

2. hydrogen peroxide reductase (thioredoxin), EC 1.11.1.7
   Hydrogen peroxide + Reduced thioredoxin -> 2 H2O + Oxidized thioredoxin  (cytosol)
   Genes: WMU_RS10335
   MetaNetX MNXR84323

3. Hydrogen-Peroxide:Hydrogen-Peroxide Oxidoreductase Ec:1.11.1.6
   2 Hydrogen peroxide -> 2 H2O + O2  (cytosol)
   Genes: WMU_RS10935
   MetaNetX MNXR1045

Subsystem: ROS detoxification